# Cardiolipin Biosynthesis CL(14:0/15:0/i-20:0/a-25:0) (PW201332)

Organism: Homo sapiens
Category: Metabolic

## Reactions among these elements
1. Dihydroxyacetone phosphate + NADH => Glycerol 3-phosphate + NAD; catalysed by Glycerol-3-phosphate dehydrogenase [NAD(+)], cytoplasmic (GPD1)
2. CDP-DG(14:0/15:0) + Glycerol 3-phosphate => PGP(14:0/15:0) + Cytidine monophosphate; catalysed by CDP-diacylglycerol--glycerol-3-phosphate 3-phosphatidyltransferase, mitochondrial
3. Tetradecanoyl-CoA  + Glycerol 3-phosphate => Coenzyme A + LysoPA(14:0/0:0); catalysed by Glycerol-3-phosphate acyltransferase (GPAM), glycerol-3-phosphate acyltransferase
4. LysoPA(14:0/0:0) + Pentadecanoyl-CoA => Coenzyme A + PA(14:0/15:0); catalysed by 1-Acyl-sn-glycerol-3-phosphate acyltransferase epsilon

## Proteins
Glycerol-3-phosphate dehydrogenase [NAD(+)], cytoplasmic (GPD1, P21695); 1-Acyl-sn-glycerol-3-phosphate acyltransferase epsilon (AGPAT5, Q9NUQ2); Phosphatidate cytidylyltransferase 2 (CDS2, O95674); CDP-diacylglycerol--glycerol-3-phosphate 3-phosphatidyltransferase, mitochondrial (PGS1, Q32NB8); Phosphatidylglycerophosphatase and protein-tyrosine phosphatase 1 (PTPMT1, Q8WUK0); Cardiolipin synthase (CRLS1, Q9UJA2); Glycerol-3-phosphate acyltransferase

## Genes in the diagram
GPAM

## Metabolites
CDP-DG(14:0/15:0); CDP-DG(i-20:0/a-25:0); Coenzyme A; Cytidine monophosphate; Cytidine triphosphate; Dihydroxyacetone phosphate; Glycerol 3-phosphate; Hydrogen Ion; LysoPA(14:0/0:0); NAD; NADH; PA(14:0/15:0); Pentadecanoyl-CoA; PG(16:0/16:0); PGP(14:0/15:0); Phosphate; Pyrophosphate; Tetradecanoyl-CoA ; Water

## Description
Cardiolipin (CL) is an important component of the inner mitochondrial membrane where it constitutes about 20% of the total lipid composition. It is essential for the optimal function of numerous enzymes that are involved in mitochondrial energy metabolism (Wikipedia). Cardiolipin biosynthesis occurs mainly in the mitochondria, but there also exists an alternative synthesis route for CDP-diacylglycerol that takes place in the endoplasmic reticulum. This second route may supplement this pathway. All membrane-localized enzymes are coloured dark green in the image. First, dihydroxyacetone phosphate (or glycerone phosphate) from glycolysis is used by the cytosolic enzyme glycerol-3-phosphate dehydrogenase [NAD(+)] to synthesize sn-glycerol 3-phosphate. Second, the mitochondrial outer membrane enzyme glycerol-3-phosphate acyltransferase esterifies an acyl-group to the sn-1 position of sn-glycerol 3-phosphate to form 1-acyl-sn-glycerol 3-phosphate (lysophosphatidic acid or LPA). Third, the enzyme 1-acyl-sn-glycerol-3-phosphate acyltransferase converts LPA into phosphatidic acid (PA or 1,2-diacyl-sn-glycerol 3-phosphate) by esterifying an acyl-group to the sn-2 position of the glycerol backbone. PA is then transferred to the inner mitochondrial membrane to continue cardiolipin synthesis. Fourth, magnesium-dependent phosphatidate cytidylyltransferase catalyzes the conversion of PA into CDP-diacylglycerol. Fifth, CDP-diacylglycerol--glycerol-3-phosphate 3-phosphatidyltransferase synthesizes phosphatidylglycerophosphate (PGP). Sixth, phosphatidylglycerophosphatase and protein-tyrosine phosphatase dephosphorylates PGP to form phosphatidylglycerol (PG). Last, cardiolipin synthase catalyzes the synthesis of cardiolipin by transferring a phosphatidyl group from a second CDP-diacylglycerol to PG. It requires a divalent metal cation cofactor.

## References
PMID 16678169, PMID 21173190, PMID 22409430, PMID 18238778